Pathway: Fatty acid metabolism - Flavobacterium collinsii
KEGG pathway fcs01212
Organism: Flavobacterium collinsii (Prokaryotes > Bacteria > Bacteroidota > Flavobacterium)
The steps and any description are KEGG's general ones. This genome's genes are matched to them by orthology.
Class: Pathway map

Fatty acid biosynthesis, elongation (module M00083, complete in this genome)
1. Acetyl-[acyl-carrier protein] + Malonyl-[acyl-carrier protein] => Acetoacetyl-[acp]. Acetyl-[acyl-carrier protein] + Malonyl-[acyl-carrier protein] <=> Acetoacetyl-[acp] + CO2 + Acyl-carrier protein (R04355, EC 2.3.1.179, 2.3.1.41). Catalysed by 3-oxoacyl-[acyl-carrier-protein] synthase I: fabF (TRV642_1088), fabF (TRV642_1091), fabB (TRV642_1103); 3-oxoacyl-[acyl-carrier-protein] synthase II: fabF (TRV642_1135).
2. Acetoacetyl-[acp] => (3R)-3-Hydroxybutanoyl-[acyl-carrier protein]. (3R)-3-Hydroxybutanoyl-[acyl-carrier protein] + NADP+ <=> Acetoacetyl-[acp] + NADPH + H+ (R04533, EC 1.1.1.100). Catalysed by 3-oxoacyl-[acyl-carrier protein] reductase: fabG (TRV642_1104), fabG (TRV642_3291).
3. (3R)-3-Hydroxybutanoyl-[acyl-carrier protein] => But-2-enoyl-[acyl-carrier protein]. (3R)-3-Hydroxybutanoyl-[acyl-carrier protein] <=> But-2-enoyl-[acyl-carrier protein] + H2O (R04428, EC 4.2.1.59). Catalysed by 3-hydroxyacyl-[acyl-carrier-protein] dehydratase: TRV642_1081; UDP-3-O-[3-hydroxymyristoyl] N-acetylglucosamine deacetylase / 3-hydroxyacyl-[acyl-carrier-protein] dehydratase: lpxC_fabZ (TRV642_3307).
4. But-2-enoyl-[acyl-carrier protein] => Butyryl-[acp]. Butyryl-[acp] + NAD+ <=> But-2-enoyl-[acyl-carrier protein] + NADH + H+ (R04429, EC 1.3.1.9). Catalysed by enoyl-[acyl-carrier protein] reductase / trans-2-enoyl-CoA reductase (NAD+): fabV (TRV642_2931); enoyl-[acyl-carrier protein] reductase II: TRV642_2594.
5. Butyryl-[acp] + Malonyl-[acyl-carrier protein] => 3-Oxohexanoyl-[acp]. Butyryl-[acp] + Malonyl-[acyl-carrier protein] <=> 3-Oxohexanoyl-[acp] + CO2 + Acyl-carrier protein (R04952, EC 2.3.1.179, 2.3.1.41). Catalysed by 3-oxoacyl-[acyl-carrier-protein] synthase I: fabF, fabB; 3-oxoacyl-[acyl-carrier-protein] synthase II: fabF.
6. 3-Oxohexanoyl-[acp] => (3R)-3-Hydroxyhexanoyl-[acyl-carrier protein]. (3R)-3-Hydroxyhexanoyl-[acyl-carrier protein] + NADP+ <=> 3-Oxohexanoyl-[acp] + NADPH + H+ (R04953, EC 1.1.1.100). Catalysed by 3-oxoacyl-[acyl-carrier protein] reductase: fabG.
7. (3R)-3-Hydroxyhexanoyl-[acyl-carrier protein] => trans-Hex-2-enoyl-[acp]. (3R)-3-Hydroxyhexanoyl-[acyl-carrier protein] <=> trans-Hex-2-enoyl-[acp] + H2O (R04954, EC 4.2.1.59). Catalysed by 3-hydroxyacyl-[acyl-carrier-protein] dehydratase: TRV642_1081; UDP-3-O-[3-hydroxymyristoyl] N-acetylglucosamine deacetylase / 3-hydroxyacyl-[acyl-carrier-protein] dehydratase: lpxC_fabZ.
8. trans-Hex-2-enoyl-[acp] => Hexanoyl-[acp]. Hexanoyl-[acp] + NAD+ <=> trans-Hex-2-enoyl-[acp] + NADH + H+ (R04955, EC 1.3.1.9). Catalysed by enoyl-[acyl-carrier protein] reductase / trans-2-enoyl-CoA reductase (NAD+): fabV; enoyl-[acyl-carrier protein] reductase II: TRV642_2594.
9. Hexanoyl-[acp] + Malonyl-[acyl-carrier protein] => 3-Oxooctanoyl-[acp]. Hexanoyl-[acp] + Malonyl-[acyl-carrier protein] <=> 3-Oxooctanoyl-[acp] + CO2 + Acyl-carrier protein (R04957, EC 2.3.1.179, 2.3.1.41). Catalysed by 3-oxoacyl-[acyl-carrier-protein] synthase I: fabF, fabB; 3-oxoacyl-[acyl-carrier-protein] synthase II: fabF.
10. 3-Oxooctanoyl-[acp] => (3R)-3-Hydroxyoctanoyl-[acyl-carrier protein]. (3R)-3-Hydroxyoctanoyl-[acyl-carrier protein] + NADP+ <=> 3-Oxooctanoyl-[acp] + NADPH + H+ (R04536, EC 1.1.1.100). Catalysed by 3-oxoacyl-[acyl-carrier protein] reductase: fabG.
11. (3R)-3-Hydroxyoctanoyl-[acyl-carrier protein] => trans-Oct-2-enoyl-[acp]. (3R)-3-Hydroxyoctanoyl-[acyl-carrier protein] <=> trans-Oct-2-enoyl-[acp] + H2O (R04537, EC 4.2.1.59). Catalysed by 3-hydroxyacyl-[acyl-carrier-protein] dehydratase: TRV642_1081; UDP-3-O-[3-hydroxymyristoyl] N-acetylglucosamine deacetylase / 3-hydroxyacyl-[acyl-carrier-protein] dehydratase: lpxC_fabZ.
12. trans-Oct-2-enoyl-[acp] => Octanoyl-[acp]. Octanoyl-[acp] + NAD+ <=> trans-Oct-2-enoyl-[acp] + NADH + H+ (R04958, EC 1.3.1.9). Catalysed by enoyl-[acyl-carrier protein] reductase / trans-2-enoyl-CoA reductase (NAD+): fabV; enoyl-[acyl-carrier protein] reductase II: TRV642_2594.
13. Octanoyl-[acp] + Malonyl-[acyl-carrier protein] => 3-Oxodecanoyl-[acp]. Octanoyl-[acp] + Malonyl-[acyl-carrier protein] <=> 3-Oxodecanoyl-[acp] + CO2 + Acyl-carrier protein (R04960, EC 2.3.1.179, 2.3.1.41). Catalysed by 3-oxoacyl-[acyl-carrier-protein] synthase I: fabF, fabB; 3-oxoacyl-[acyl-carrier-protein] synthase II: fabF.
14. 3-Oxodecanoyl-[acp] => (3R)-3-Hydroxydecanoyl-[acyl-carrier protein]. (3R)-3-Hydroxydecanoyl-[acyl-carrier protein] + NADP+ <=> 3-Oxodecanoyl-[acp] + NADPH (R04534, EC 1.1.1.100). Catalysed by 3-oxoacyl-[acyl-carrier protein] reductase: fabG.
15. (3R)-3-Hydroxydecanoyl-[acyl-carrier protein] => trans-Dec-2-enoyl-[acp]. (3R)-3-Hydroxydecanoyl-[acyl-carrier protein] <=> trans-Dec-2-enoyl-[acp] + H2O (R04535, EC 4.2.1.59). Catalysed by 3-hydroxyacyl-[acyl-carrier-protein] dehydratase: TRV642_1081; UDP-3-O-[3-hydroxymyristoyl] N-acetylglucosamine deacetylase / 3-hydroxyacyl-[acyl-carrier-protein] dehydratase: lpxC_fabZ.
16. trans-Dec-2-enoyl-[acp] => Decanoyl-[acp]. Decanoyl-[acp] + NAD+ <=> trans-Dec-2-enoyl-[acp] + NADH + H+ (R04961, EC 1.3.1.9). Catalysed by enoyl-[acyl-carrier protein] reductase / trans-2-enoyl-CoA reductase (NAD+): fabV; enoyl-[acyl-carrier protein] reductase II: TRV642_2594.
17. Decanoyl-[acp] + Malonyl-[acyl-carrier protein] => 3-Oxododecanoyl-[acp]. Decanoyl-[acp] + Malonyl-[acyl-carrier protein] <=> 3-Oxododecanoyl-[acp] + CO2 + Acyl-carrier protein (R04963, EC 2.3.1.179, 2.3.1.41). Catalysed by 3-oxoacyl-[acyl-carrier-protein] synthase I: fabF, fabB; 3-oxoacyl-[acyl-carrier-protein] synthase II: fabF.
18. 3-Oxododecanoyl-[acp] => (3R)-3-Hydroxydodecanoyl-[acyl-carrier protein]. (3R)-3-Hydroxydodecanoyl-[acyl-carrier protein] + NADP+ <=> 3-Oxododecanoyl-[acp] + NADPH + H+ (R04964, EC 1.1.1.100). Catalysed by 3-oxoacyl-[acyl-carrier protein] reductase: fabG.
19. (3R)-3-Hydroxydodecanoyl-[acyl-carrier protein] => trans-Dodec-2-enoyl-[acp]. (3R)-3-Hydroxydodecanoyl-[acyl-carrier protein] <=> trans-Dodec-2-enoyl-[acp] + H2O (R04965, EC 4.2.1.59). Catalysed by 3-hydroxyacyl-[acyl-carrier-protein] dehydratase: TRV642_1081; UDP-3-O-[3-hydroxymyristoyl] N-acetylglucosamine deacetylase / 3-hydroxyacyl-[acyl-carrier-protein] dehydratase: lpxC_fabZ.
20. trans-Dodec-2-enoyl-[acp] => Dodecanoyl-[acyl-carrier protein]. Dodecanoyl-[acyl-carrier protein] + NAD+ <=> trans-Dodec-2-enoyl-[acp] + NADH + H+ (R04724, EC 1.3.1.9). Catalysed by enoyl-[acyl-carrier protein] reductase / trans-2-enoyl-CoA reductase (NAD+): fabV; enoyl-[acyl-carrier protein] reductase II: TRV642_2594.
21. Dodecanoyl-[acyl-carrier protein] + Malonyl-[acyl-carrier protein] => 3-Oxotetradecanoyl-[acp]. Dodecanoyl-[acyl-carrier protein] + Malonyl-[acyl-carrier protein] <=> 3-Oxotetradecanoyl-[acp] + CO2 + Acyl-carrier protein (R04726, EC 2.3.1.179, 2.3.1.41). Catalysed by 3-oxoacyl-[acyl-carrier-protein] synthase I: fabF, fabB; 3-oxoacyl-[acyl-carrier-protein] synthase II: fabF.
22. 3-Oxotetradecanoyl-[acp] => (3R)-3-Hydroxytetradecanoyl-[acyl-carrier protein]. (3R)-3-Hydroxytetradecanoyl-[acyl-carrier protein] + NADP+ <=> 3-Oxotetradecanoyl-[acp] + NADPH + H+ (R04566, EC 1.1.1.100). Catalysed by 3-oxoacyl-[acyl-carrier protein] reductase: fabG.
23. (3R)-3-Hydroxytetradecanoyl-[acyl-carrier protein] => trans-Tetradec-2-enoyl-[acp]. (3R)-3-Hydroxytetradecanoyl-[acyl-carrier protein] <=> trans-Tetradec-2-enoyl-[acp] + H2O (R04568, EC 4.2.1.59). Catalysed by 3-hydroxyacyl-[acyl-carrier-protein] dehydratase: TRV642_1081; UDP-3-O-[3-hydroxymyristoyl] N-acetylglucosamine deacetylase / 3-hydroxyacyl-[acyl-carrier-protein] dehydratase: lpxC_fabZ.
24. trans-Tetradec-2-enoyl-[acp] => Tetradecanoyl-[acp]. Tetradecanoyl-[acp] + NAD+ <=> trans-Tetradec-2-enoyl-[acp] + NADH + H+ (R04966, EC 1.3.1.9). Catalysed by enoyl-[acyl-carrier protein] reductase / trans-2-enoyl-CoA reductase (NAD+): fabV; enoyl-[acyl-carrier protein] reductase II: TRV642_2594.
25. Tetradecanoyl-[acp] + Malonyl-[acyl-carrier protein] => 3-Oxohexadecanoyl-[acp]. Tetradecanoyl-[acp] + Malonyl-[acyl-carrier protein] <=> 3-Oxohexadecanoyl-[acp] + CO2 + Acyl-carrier protein (R04968, EC 2.3.1.179, 2.3.1.41). Catalysed by 3-oxoacyl-[acyl-carrier-protein] synthase I: fabF, fabB; 3-oxoacyl-[acyl-carrier-protein] synthase II: fabF.
26. 3-Oxohexadecanoyl-[acp] => (3R)-3-Hydroxypalmitoyl-[acyl-carrier protein]. (3R)-3-Hydroxypalmitoyl-[acyl-carrier protein] + NADP+ <=> 3-Oxohexadecanoyl-[acp] + NADPH + H+ (R04543, EC 1.1.1.100). Catalysed by 3-oxoacyl-[acyl-carrier protein] reductase: fabG.
27. (3R)-3-Hydroxypalmitoyl-[acyl-carrier protein] => trans-Hexadec-2-enoyl-[acp]. (3R)-3-Hydroxypalmitoyl-[acyl-carrier protein] <=> trans-Hexadec-2-enoyl-[acp] + H2O (R04544, EC 4.2.1.59). Catalysed by 3-hydroxyacyl-[acyl-carrier-protein] dehydratase: TRV642_1081; UDP-3-O-[3-hydroxymyristoyl] N-acetylglucosamine deacetylase / 3-hydroxyacyl-[acyl-carrier-protein] dehydratase: lpxC_fabZ.
28. trans-Hexadec-2-enoyl-[acp] => Hexadecanoyl-[acp]. Hexadecanoyl-[acp] + NAD+ <=> trans-Hexadec-2-enoyl-[acp] + NADH + H+ (R04969, EC 1.3.1.9). Catalysed by enoyl-[acyl-carrier protein] reductase / trans-2-enoyl-CoA reductase (NAD+): fabV; enoyl-[acyl-carrier protein] reductase II: TRV642_2594.

Fatty acid biosynthesis, initiation (module M00082, complete in this genome)
1. Acetyl-CoA => Malonyl-CoA. ATP + Acetyl-CoA + HCO3- <=> ADP + Orthophosphate + Malonyl-CoA (R00742, EC 6.4.1.2). Catalysed by acetyl-CoA carboxylase, biotin carboxylase subunit: accC (TRV642_0639); acetyl-CoA carboxylase carboxyl transferase subunit alpha: accA (TRV642_0050); acetyl-CoA carboxylase carboxyl transferase subunit beta: accD (TRV642_1489); acetyl-CoA carboxylase biotin carboxyl carrier protein: accB (TRV642_0640).
2. Malonyl-CoA => Malonyl-[acyl-carrier protein]. Malonyl-CoA + Acyl-carrier protein <=> CoA + Malonyl-[acyl-carrier protein] (R01626, EC 2.3.1.39). Catalysed by [acyl-carrier-protein] S-malonyltransferase: fabD (TRV642_1783).
3. From the substrate of step 1: Acetyl-CoA => Acetyl-[acyl-carrier protein]. Reaction R01624. No gene is listed for this step.
4. Acetyl-[acyl-carrier protein] + Malonyl-[acyl-carrier protein] => Acetoacetyl-[acp]. Reaction R04355 (fabF, fabB), as in step 1 of module M00083.
  Alternative to steps 3-4: Acetyl-CoA + Malonyl-[acyl-carrier protein] => Acetoacetyl-[acp]. Acetyl-CoA + Malonyl-[acyl-carrier protein] <=> Acetoacetyl-[acp] + CoA + CO2 (R10707, EC 2.3.1.180). Catalysed by 3-oxoacyl-[acyl-carrier-protein] synthase III: fabH (TRV642_0261), fabH (TRV642_0454), fabH (TRV642_0641), TRV642_1099, fabH (TRV642_4541).

beta-Oxidation (module M00087, partly present)
1. Palmitoyl-CoA => trans-Hexadec-2-enoyl-CoA. Palmitoyl-CoA + FAD <=> trans-Hexadec-2-enoyl-CoA + FADH2 (R01279, EC 1.3.3.6). Catalysed by acyl-CoA oxidase: TRV642_3012.
2. trans-Hexadec-2-enoyl-CoA <=> (S)-3-Hydroxyhexadecanoyl-CoA. Reaction R04738. No gene is listed for this step.
3. (S)-3-Hydroxyhexadecanoyl-CoA <=> 3-Oxopalmitoyl-CoA. (S)-3-Hydroxyhexadecanoyl-CoA + NAD+ <=> 3-Oxopalmitoyl-CoA + NADH + H+ (R04737, EC 1.1.1.35). Catalysed by 3-hydroxyacyl-CoA dehydrogenase: fadN (TRV642_4440).
4. 3-Oxopalmitoyl-CoA <=> Tetradecanoyl-CoA + Acetyl-CoA. Tetradecanoyl-CoA + Acetyl-CoA <=> CoA + 3-Oxopalmitoyl-CoA (R03991, EC 2.3.1.16). Catalysed by acetyl-CoA acyltransferase: fadA (TRV642_4441).
5. Tetradecanoyl-CoA => trans-Tetradec-2-enoyl-CoA. Tetradecanoyl-CoA + FAD <=> trans-Tetradec-2-enoyl-CoA + FADH2 (R03990, EC 1.3.3.6). Catalysed by acyl-CoA oxidase: TRV642_3012.
6. trans-Tetradec-2-enoyl-CoA <=> (S)-3-Hydroxytetradecanoyl-CoA. Reaction R04740. No gene is listed for this step.
7. (S)-3-Hydroxytetradecanoyl-CoA <=> 3-Oxotetradecanoyl-CoA. (S)-3-Hydroxytetradecanoyl-CoA + NAD+ <=> 3-Oxotetradecanoyl-CoA + NADH (R04739, EC 1.1.1.35). Catalysed by 3-hydroxyacyl-CoA dehydrogenase: fadN.
8. 3-Oxotetradecanoyl-CoA <=> Lauroyl-CoA + Acetyl-CoA. Lauroyl-CoA + Acetyl-CoA <=> CoA + 3-Oxotetradecanoyl-CoA (R03858, EC 2.3.1.16). Catalysed by acetyl-CoA acyltransferase: fadA.
9. Lauroyl-CoA => 2-trans-Dodecenoyl-CoA. Lauroyl-CoA + FAD <=> 2-trans-Dodecenoyl-CoA + FADH2 (R03857, EC 1.3.3.6). Catalysed by acyl-CoA oxidase: TRV642_3012.
10. 2-trans-Dodecenoyl-CoA <=> (S)-3-Hydroxydodecanoyl-CoA. Reaction R04170. No gene is listed for this step.
11. (S)-3-Hydroxydodecanoyl-CoA <=> 3-Oxododecanoyl-CoA. (S)-3-Hydroxydodecanoyl-CoA + NAD+ <=> 3-Oxododecanoyl-CoA + NADH + H+ (R04741, EC 1.1.1.35). Catalysed by 3-hydroxyacyl-CoA dehydrogenase: fadN.
12. 3-Oxododecanoyl-CoA <=> Decanoyl-CoA + Acetyl-CoA. Decanoyl-CoA + Acetyl-CoA <=> CoA + 3-Oxododecanoyl-CoA (R04742, EC 2.3.1.16). Catalysed by acetyl-CoA acyltransferase: fadA.
13. Decanoyl-CoA => trans-Dec-2-enoyl-CoA. Decanoyl-CoA + FAD <=> trans-Dec-2-enoyl-CoA + FADH2 (R04754, EC 1.3.3.6). Catalysed by acyl-CoA oxidase: TRV642_3012.
14. trans-Dec-2-enoyl-CoA <=> (S)-Hydroxydecanoyl-CoA. Reaction R04744. No gene is listed for this step.
15. (S)-Hydroxydecanoyl-CoA <=> 3-Oxodecanoyl-CoA. (S)-Hydroxydecanoyl-CoA + NAD+ <=> 3-Oxodecanoyl-CoA + NADH + H+ (R04743, EC 1.1.1.35). Catalysed by 3-hydroxyacyl-CoA dehydrogenase: fadN.
16. 3-Oxodecanoyl-CoA <=> Octanoyl-CoA + Acetyl-CoA. Octanoyl-CoA + Acetyl-CoA <=> CoA + 3-Oxodecanoyl-CoA (R03778, EC 2.3.1.16). Catalysed by acetyl-CoA acyltransferase: fadA.
17. Octanoyl-CoA => trans-Oct-2-enoyl-CoA. Octanoyl-CoA + FAD <=> trans-Oct-2-enoyl-CoA + FADH2 (R03777, EC 1.3.3.6). Catalysed by acyl-CoA oxidase: TRV642_3012.
18. trans-Oct-2-enoyl-CoA <=> (S)-3-Hydroxyoctanoyl-CoA. Reaction R04746. No gene is listed for this step.
19. (S)-3-Hydroxyoctanoyl-CoA <=> 3-Oxooctanoyl-CoA. (S)-3-Hydroxyoctanoyl-CoA + NAD+ <=> 3-Oxooctanoyl-CoA + NADH + H+ (R04745, EC 1.1.1.35). Catalysed by 3-hydroxyacyl-CoA dehydrogenase: fadN.
20. 3-Oxooctanoyl-CoA <=> Hexanoyl-CoA + Acetyl-CoA. Hexanoyl-CoA + Acetyl-CoA <=> CoA + 3-Oxooctanoyl-CoA (R04747, EC 2.3.1.16). Catalysed by acetyl-CoA acyltransferase: fadA.
21. Hexanoyl-CoA => trans-Hex-2-enoyl-CoA. Hexanoyl-CoA + FAD <=> trans-Hex-2-enoyl-CoA + FADH2 (R04751, EC 1.3.3.6). Catalysed by acyl-CoA oxidase: TRV642_3012.
22. trans-Hex-2-enoyl-CoA <=> (S)-Hydroxyhexanoyl-CoA. Reaction R04749. No gene is listed for this step.
23. (S)-Hydroxyhexanoyl-CoA <=> 3-Oxohexanoyl-CoA. (S)-Hydroxyhexanoyl-CoA + NAD+ <=> 3-Oxohexanoyl-CoA + NADH + H+ (R04748, EC 1.1.1.35). Catalysed by 3-hydroxyacyl-CoA dehydrogenase: fadN.
24. 3-Oxohexanoyl-CoA <=> Butanoyl-CoA + Acetyl-CoA. Acetyl-CoA + Butanoyl-CoA <=> CoA + 3-Oxohexanoyl-CoA (R01177, EC 2.3.1.16, 2.3.1.9). Catalysed by acetyl-CoA C-acetyltransferase: fadI (TRV642_3051), phaA (TRV642_4291); acetyl-CoA acyltransferase: fadA.
25. Butanoyl-CoA <=> Crotonoyl-CoA. Butanoyl-CoA + FAD <=> FADH2 + Crotonoyl-CoA (R01175, EC 1.3.3.6). Catalysed by acyl-CoA oxidase: TRV642_3012.
26. Crotonoyl-CoA <=> (S)-3-Hydroxybutanoyl-CoA. Reaction R03026. No gene is listed for this step.
27. (S)-3-Hydroxybutanoyl-CoA <=> Acetoacetyl-CoA. (S)-3-Hydroxybutanoyl-CoA + NAD+ <=> Acetoacetyl-CoA + NADH + H+ (R01975, EC 1.1.1.35). Catalysed by 3-hydroxyacyl-CoA dehydrogenase: fadN.
28. Acetoacetyl-CoA <=> Acetyl-CoA. 2 Acetyl-CoA <=> CoA + Acetoacetyl-CoA (R00238, EC 2.3.1.16, 2.3.1.9). Catalysed by acetyl-CoA C-acetyltransferase: fadI, phaA; acetyl-CoA acyltransferase: fadA.

Further reactions
  (6Z,9Z,12Z,15Z,18Z,21Z)-Tetracosahexaenoyl-CoA => (2E,6Z,9Z,12Z,15Z,18Z,21Z)-Tetracosaheptaenoyl-CoA. (6Z,9Z,12Z,15Z,18Z,21Z)-Tetracosahexaenoyl-CoA + Oxygen <=> (2E,6Z,9Z,12Z,15Z,18Z,21Z)-Tetracosaheptaenoyl-CoA + Hydrogen peroxide (R07934, EC 1.3.3.6). Catalysed by acyl-CoA oxidase: TRV642_3012.
  (6Z,9Z,12Z,15Z,18Z)-Tetracosapentaenoyl-CoA => (2E,6Z,9Z,12Z,15Z,18Z)-Tetracosahexaenoyl-CoA. (6Z,9Z,12Z,15Z,18Z)-Tetracosapentaenoyl-CoA + Oxygen <=> (2E,6Z,9Z,12Z,15Z,18Z)-Tetracosahexaenoyl-CoA + Hydrogen peroxide (R07950, EC 1.3.3.6). Catalysed by acyl-CoA oxidase: TRV642_3012.
  Hexadecanoic acid => Palmitoyl-CoA. ATP + Hexadecanoic acid + CoA <=> AMP + Palmitoyl-CoA + Diphosphate (R01280, EC 6.2.1.3). Catalysed by long-chain-fatty-acid---CoA ligase: TRV642_4407.
  Hexadecanoyl-[acp] => 3-Oxostearoyl-[acp]. Hexadecanoyl-[acp] + Malonyl-[acyl-carrier protein] <=> 3-Oxostearoyl-[acp] + Acyl-carrier protein + CO2 (R07762, EC 2.3.1.179, 2.3.1.41). Catalysed by 3-oxoacyl-[acyl-carrier-protein] synthase I: fabF, fabB; 3-oxoacyl-[acyl-carrier-protein] synthase II: fabF.
  3-Oxostearoyl-[acp] => (3R)-3-Hydroxyoctadecanoyl-[acyl-carrier protein]. 3-Oxostearoyl-[acp] + NADPH + H+ <=> (3R)-3-Hydroxyoctadecanoyl-[acyl-carrier protein] + NADP+ (R07763, EC 1.1.1.100). Catalysed by 3-oxoacyl-[acyl-carrier protein] reductase: fabG.
  (3R)-3-Hydroxyoctadecanoyl-[acyl-carrier protein] => (2E)-Octadecenoyl-[acp]. (3R)-3-Hydroxyoctadecanoyl-[acyl-carrier protein] <=> (2E)-Octadecenoyl-[acp] + H2O (R07764, EC 2.3.1.-, 4.2.1.-). Catalysed by 3-hydroxyacyl-[acyl-carrier-protein] dehydratase: TRV642_1081.
  (2E)-Octadecenoyl-[acp] => Octadecanoyl-[acyl-carrier protein]. (2E)-Octadecenoyl-[acp] + NADH + H+ <=> Octadecanoyl-[acyl-carrier protein] + NAD+ (R07765, EC 1.3.1.9). Catalysed by enoyl-[acyl-carrier protein] reductase II: TRV642_2594.
  Links Octadecanoyl-[acyl-carrier protein] and Oleoyl-[acyl-carrier protein]. Octadecanoyl-[acyl-carrier protein] + 2 Reduced ferredoxin + Oxygen + 2 H+ <=> Oleoyl-[acyl-carrier protein] + 2 Oxidized ferredoxin + 2 H2O (R03370, EC 1.14.19.2). Catalysed by acyl-[acyl-carrier protein] desaturase: desA (TRV642_0955).

Modules complete in this genome
  beta-Oxidation, acyl-CoA synthesis (M00086)
  Fatty acid biosynthesis, initiation (M00082)
  Fatty acid biosynthesis, elongation (M00083)
